# Ubiquinone and other terpenoid-quinone biosynthesis - Enterococcus faecalis V583
KEGG pathway efa00130
Organism: Enterococcus faecalis V583 (Prokaryotes > Bacteria > Bacilli > Enterococcus)
Genes are placed on KEGG's reference pathway by orthology. The organism may not use every step.
Class: Metabolism > Metabolism of cofactors and vitamins

Menaquinone biosynthesis, chorismate (+ polyprenyl-PP) => menaquinol (module M00116, partly present)
Step 1: Chorismate <=> Isochorismate (R01717, EC 5.4.4.2). Catalysed by menaquinone-specific isochorismate synthase: EF0447.
Step 2: Isochorismate => 2-Succinyl-5-enolpyruvyl-6-hydroxy-3-cyclohexene-1-carboxylate. Isochorismate + 2-Oxoglutarate <=> 2-Succinyl-5-enolpyruvyl-6-hydroxy-3-cyclohexene-1-carboxylate + CO2 (R08165, EC 2.2.1.9). Catalysed by 2-succinyl-5-enolpyruvyl-6-hydroxy-3-cyclohexene-1-carboxylate synthase: menD (EF0448).
Step 3: 2-Succinyl-5-enolpyruvyl-6-hydroxy-3-cyclohexene-1-carboxylate => (1R,6R)-6-Hydroxy-2-succinylcyclohexa-2,4-diene-1-carboxylate. 2-Succinyl-5-enolpyruvyl-6-hydroxy-3-cyclohexene-1-carboxylate <=> (1R,6R)-6-Hydroxy-2-succinylcyclohexa-2,4-diene-1-carboxylate + Pyruvate (R08166, EC 4.2.99.20). Catalysed by 2-succinyl-6-hydroxy-2,4-cyclohexadiene-1-carboxylate synthase: EF0449.
Step 4: (1R,6R)-6-Hydroxy-2-succinylcyclohexa-2,4-diene-1-carboxylate => 2-Succinylbenzoate. 2-Succinylbenzoate + H2O <=> (1R,6R)-6-Hydroxy-2-succinylcyclohexa-2,4-diene-1-carboxylate (R04031, EC 4.2.1.113). Catalysed by o-succinylbenzoate synthase: EF0450.
Step 5: 2-Succinylbenzoate => 2-Succinylbenzoyl-CoA. ATP + 2-Succinylbenzoate + CoA <=> AMP + Diphosphate + 2-Succinylbenzoyl-CoA (R04030, EC 6.2.1.26). Catalysed by o-succinylbenzoate---CoA ligase: EF0446.
Step 6: 2-Succinylbenzoyl-CoA <=> 1,4-Dihydroxy-2-naphthoyl-CoA. 2-Succinylbenzoyl-CoA <=> 1,4-Dihydroxy-2-naphthoyl-CoA + H2O (R07263, EC 4.1.3.36). Catalysed by naphthoate synthase: menB (EF0445).
Step 7: 1,4-Dihydroxy-2-naphthoyl-CoA => 1,4-Dihydroxy-2-naphthoate. Reaction R07262. No gene is listed for this step.
Step 8: 1,4-Dihydroxy-2-naphthoate + all-trans-Polyprenyl diphosphate => Demethylmenaquinol. all-trans-Polyprenyl diphosphate + 1,4-Dihydroxy-2-naphthoate <=> Demethylmenaquinol + Diphosphate + CO2 (R10757, EC 2.5.1.74). Catalysed by 1,4-dihydroxy-2-naphthoate polyprenyltransferase: EF2056.
Step 9: Demethylmenaquinol => Menaquinol. Reaction R09736. No gene is listed for this step.
